Lactobacillus manihotivorans DSM 13343 = JCM 12514 (Tjmoutinho/Lactobacillus): Histidine metabolism
Organism: Lacticaseibacillus manihotivorans DSM 13343 = JCM 12514
14 reactions and 14 genes.
The model file names no subsystems; reactions are grouped by the subsystem or pathway that their identifiers have in BiGG, VMH, KEGG or MetaCyc, so a group may be only a fragment of its pathway.

1. 5-Amino-2-oxopentanoate:2-oxoglutarate aminotransferase (rxn02320_c), EC 2.6.1.9
   2-Oxoglutarate + L-histidinol-phosphate <-> L-Glutamate + imidazole acetol-phosphate  (cytosol)
   Genes: 1423769_._4_._peg_._1906

2. N-Formimino-L-glutamate formiminohydrolase (rxn01639_c), EC 3.5.3.8
   L-Glutamate + Formamide -> H2O + N-Formimino-L-glutamate  (cytosol)
   Genes: 1423769_._4_._peg_._2922

3. 5-Formiminotetrahydrofolate:L-glutamate N-formiminotransferase (rxn01641_c), EC 2.1.2.5
   L-Glutamate + 5-Formiminotetrahydrofolate <-> Tetrahydrofolate + N-Formimino-L-glutamate  (cytosol)
   Genes: 1423769_._4_._peg_._1399

4. 1-(5-phospho-D-ribosyl)-ATP:diphosphate phospho-alpha-D-ribosyl-transferase (rxn00789_c), EC 2.4.2.17
   ATP + PRPP -> PPi + H+ + Phosphoribosyl-ATP  (cytosol)
   Genes: 1423769_._4_._peg_._1915

5. Phosphoribosyl-ATP pyrophosphohydrolase (rxn02834_c), EC 3.6.1.31
   H2O + Phosphoribosyl-ATP -> PPi + 2 H+ + Phosphoribosyl-AMP  (cytosol)
   Genes: (1423769_._4_._peg_._1907 or 1423769_._4_._peg_._1908) and 1423769_._4_._peg_._1908

6. 1-(5-phospho-D-ribosyl)-AMP 1,6-hydrolase (rxn02835_c), EC 3.5.4.19
   H2O + Phosphoribosyl-AMP <-> phosphoribosylformiminoaicar-phosphate  (cytosol)
   Genes: (1423769_._4_._peg_._1907 or 1423769_._4_._peg_._1908) and 1423769_._4_._peg_._1908

7. N-(5'-Phospho-D-ribosylformimino)-5-amino-1- (5''-phospho-D-ribosyl)-4-imidazolecarboxamide ketol-isomerase (rxn03175_c), EC 5.3.1.16
   H+ + phosphoribosylformiminoaicar-phosphate <-> phosphoribulosylformimino-AICAR-phosphate  (cytosol)
   Genes: 1423769_._4_._peg_._1910

8. Imidazole-glycerol-3-phosphate synthase (rxn03135_c), EC 2.4.2.-, 4.1.3.-, 4.3.2.10
   L-Glutamine + phosphoribulosylformimino-AICAR-phosphate -> L-Glutamate + 2 H+ + D-erythro-imidazol-glycerol-phosphate + AICAR  (cytosol)
   Genes: 1423769_._4_._peg_._1909

9. D-erythro-1-(Imidazol-4-yl)glycerol 3-phosphate hydro-lyase (rxn02473_c), EC 4.2.1.19
   D-erythro-imidazol-glycerol-phosphate -> H2O + imidazole acetol-phosphate  (cytosol)
   Genes: 1423769_._4_._peg_._1912 or 1423769_._4_._peg_._1757

10. L-Histidinol-phosphate phosphohydrolase (rxn02160_c), EC 3.1.3.15
   H2O + L-histidinol-phosphate -> Phosphate + L-Histidinol  (cytosol)
   Genes: 1423769_._4_._peg_._3185

11. L-Histidinol:NAD+ oxidoreductase (rxn02159_c), EC 1.1.1.23
   NAD + L-Histidinol <-> NADH + H+ + L-Histidinal  (cytosol)
   Genes: 1423769_._4_._peg_._1913 or 1423769_._4_._peg_._1913

12. L-Histidinal:NAD+ oxidoreductase (rxn00863_c), EC 1.1.1.23
   H2O + NAD + L-Histidinal -> NADH + 2 H+ + L-Histidine  (cytosol)
   Genes: 1423769_._4_._peg_._1913 or 1423769_._4_._peg_._1913

13. beta-Alanyl-N(pai)-methyl-L-histidine hydrolase (rxn02353_c), EC 3.4.13.20, 3.4.13.5
   H2O + Anserine <-> beta-Alanine + 1-Methylhistidine  (cytosol)
   Genes: 1423769_._4_._peg_._85

14. N-Formyl-L-aspartate amidohydrolase (rxn00376_c), EC 3.5.1.15, 3.5.1.8
   H2O + N-Formyl-L-aspartate <-> L-Aspartate + Formate  (cytosol)
   Genes: 1423769_._4_._peg_._1138